SRR22360833_bin.12 (ParkinsonLab/Chicken_microbiome): glycolate and glyoxylate degradation I
Organism: an organism or community that the file does not name
3 reactions and 2 genes.

reaction | equation | compartment | EC | gene rule | PMID
rxn01280_c0: (R)-Glycerate:NAD+ oxidoreductase | H+ + NADH + Tartronate semialdehyde => NAD + Glycerate | cytosol | 1.1.1.60 | k141_198543_7647_6778 | -
rxn08647_c0: ATP:(R)-glycerate 2-phosphotransferase | ATP + Glycerate => H+ + ADP + 2-Phospho-D-glycerate | cytosol | 2.7.1.165 | k141_127969_8933_10048 | -
rxn01281_c0: (R)-Glycerate:NADP+ oxidoreductase | H+ + NADPH + Tartronate semialdehyde => NADP + Glycerate | cytosol | 1.1.1.60 | k141_198543_7647_6778 | -